One subsystem of CLIB215 (cdanielmachado/yeast_36_strains), a genome-scale metabolic model of Saccharomyces cerevisiae S288C: 26 reactions and 10 genes.
The model file names no subsystems; reactions are grouped by the subsystem or pathway that their identifiers have in BiGG, VMH, KEGG or MetaCyc, so a group may be only a fragment of its pathway.

- L-Arginine [cytosol] + H+ [vacuole] → L-Arginine [vacuole] + H+ [cytosol]. L arginine transport in via proton antiport  vacuolar, encoded by VBA2.
- L-Aspartate [vacuole] + H+ [vacuole] → L-Aspartate [cytosol] + H+ [cytosol]. L aspartate transport out via proton symport  vacuolar, encoded by AVT6.
- CO2 [cytosol] ⇌ CO2 [vacuole]. CO2 vacuolar transport, no gene assigned.
- Glycogen [cytosol] → Glycogen [vacuole]. Glycogen vacuolar  transport  via autophagy, no gene assigned.
- D-Glucose [cytosol] ⇌ D-Glucose [vacuole]. Glucose transport  vacuolar, no gene assigned.
- L-Glutamate [vacuole] + H+ [vacuole] → L-Glutamate [cytosol] + H+ [cytosol]. L glutamate transport out via proton symport  vacuolar, encoded by AVT6.
- ATP [vacuole] + Reduced glutathione [cytosol] + H2O [vacuole] → ADP [vacuole] + Reduced glutathione [vacuole] + H+ [vacuole] + Phosphate [vacuole]. Reduced glutathione via ABC system  vacuolar, encoded by YCF1.
- H2O [cytosol] ⇌ H2O [vacuole]. H2O transport  vacuolar, no gene assigned.
- H+ [vacuole] + L-Histidine [cytosol] → H+ [cytosol] + L-Histidine [vacuole]. L histidine transport in via proton antiport  vacuolar, encoded by VBA1 or VBA2 or VBA3.
- L Cystine [vacuole] + H+ [vacuole] → L Cystine [cytosol] + H+ [cytosol]. L cystine transport via proton symport  vacuolar, encoded by ERS1.
- H+ [vacuole] + L-Lysine [cytosol] → H+ [cytosol] + L-Lysine [vacuole]. L lysine transport in via proton antiport  vacuolar, encoded by VBA3 or VBA2 or VBA1.
- Phosphatidylethanolamine yeast specific [cytosol] ⇌ Phosphatidylethanolamine yeast specific [vacuole]. Phosphatidylethanolamine vacuolar transport  yeast specific, no gene assigned.
- H+ [cytosol] + Phosphate [cytosol] ⇌ H+ [vacuole] + Phosphate [vacuole]. Phosphate vacuolar transport via proton symport, no gene assigned.
- Phosphatidylserine yeast specific [cytosol] ⇌ Phosphatidylserine yeast specific [vacuole]. Phosphatidylserine vacuolar transport  yeast specific, no gene assigned.
- ATP [vacuole] + H2O [vacuole] + Taurocholic acid [cytosol] → ADP [vacuole] + H+ [vacuole] + Phosphate [vacuole] + Taurocholic acid [vacuole]. Taurcholate via ABC system  vacuolar, encoded by YBT1.
- H+ [cytosol] + Trehalose [cytosol] ⇌ H+ [vacuole] + Trehalose [vacuole]. Trehalose vacuolar transport via proton symport, no gene assigned.
- L-Asparagine [cytosol] + H+ [vacuole] → L-Asparagine [vacuole] + H+ [cytosol]. L asparagine transport in via proton antiport  vacuolar, encoded by AVT1.
- L-Asparagine [vacuole] + H+ [vacuole] → L-Asparagine [cytosol] + H+ [cytosol]. L asparagine transport out via proton symport  vacuolar, encoded by AVT3 or AVT4.
- L-Glutamine [cytosol] + H+ [vacuole] → L-Glutamine [vacuole] + H+ [cytosol]. L glutamine transport in via proton antiport  vacuolar, encoded by AVT1.
- L-Glutamine [vacuole] + H+ [vacuole] → L-Glutamine [cytosol] + H+ [cytosol]. L glutamine transport out via proton symport  vacuolar, encoded by AVT3 or AVT4.
- H+ [vacuole] + L-Isoleucine [cytosol] → H+ [cytosol] + L-Isoleucine [vacuole]. L isoleucine transport in via proton antiport  vacuolar, encoded by AVT1.
- H+ [vacuole] + L-Isoleucine [vacuole] → H+ [cytosol] + L-Isoleucine [cytosol]. L isoleucine transport out via proton symport  vacuolar, encoded by AVT3 or AVT4.
- H+ [vacuole] + L-Leucine [cytosol] → H+ [cytosol] + L-Leucine [vacuole]. L leucine transport in via proton antiport  vacuolar, encoded by AVT1.
- H+ [vacuole] + L-Leucine [vacuole] → H+ [cytosol] + L-Leucine [cytosol]. L leucine transport out via proton symport  vacuolar, encoded by AVT4 or AVT3.
- H+ [vacuole] + L-Tyrosine [cytosol] → H+ [cytosol] + L-Tyrosine [vacuole]. L tyrosine transport in via proton antiport  vacuolar, encoded by VBA2 or AVT1.
- H+ [vacuole] + L-Tyrosine [vacuole] → H+ [cytosol] + L-Tyrosine [cytosol]. L tyrosine transport out via proton symport  vacuolar, encoded by AVT3 or AVT4.

Genes: VBA2, AVT1, AVT3, AVT4, AVT6, YCF1, VBA1, VBA3, ERS1, YBT1

Subsystem: Transport, Vacuolar